A KEGG organism pathway
Organism: Streptomyces sp. F41 (Prokaryotes > Bacteria > Actinomycetota > Streptomyces)
Genes are placed on KEGG's reference pathway by orthology. The organism may not use every step.
Only part of this genome's gene assignments is listed here.

## Reactions
* 7,8-Dihydroneopterin => 6-(Hydroxymethyl)-7,8-dihydropterin. 7,8-Dihydroneopterin <=> Glycolaldehyde + 6-(Hydroxymethyl)-7,8-dihydropterin (R03504, EC 4.1.2.25). Catalysed by 7,8-dihydroneopterin aldolase/epimerase/oxygenase: folB (WID27_21615).
* 6-(Hydroxymethyl)-7,8-dihydropterin => 6-Hydroxymethyl-7,8-dihydropterin diphosphate. ATP + 6-(Hydroxymethyl)-7,8-dihydropterin <=> AMP + 6-Hydroxymethyl-7,8-dihydropterin diphosphate (R03503, EC 2.7.6.3). Catalysed by 2-amino-4-hydroxy-6-hydroxymethyldihydropteridine diphosphokinase: folK (WID27_21610).
* 6-(Hydroxymethyl)-7,8-dihydropterin => Dihydropteroate. 6-(Hydroxymethyl)-7,8-dihydropterin + 4-Aminobenzoate <=> Dihydropteroate + H2O (R03066, EC 2.5.1.15). Catalysed by dihydropteroate synthase: folP (WID27_21630).
* 6-Hydroxymethyl-7,8-dihydropterin diphosphate => Dihydropteroate. 6-Hydroxymethyl-7,8-dihydropterin diphosphate + 4-Aminobenzoate <=> Diphosphate + Dihydropteroate (R03067, EC 2.5.1.15). Catalysed by dihydropteroate synthase: folP.
* GTP => (8S)-3',8-Cyclo-7,8-dihydroguanosine 5'-triphosphate. GTP + S-Adenosyl-L-methionine + Reduced acceptor <=> (8S)-3',8-Cyclo-7,8-dihydroguanosine 5'-triphosphate + 5'-Deoxyadenosine + L-Methionine + Acceptor (R09394, EC 4.1.99.22). Catalysed by GTP 3',8-cyclase: moaA (WID27_30290).
* (8S)-3',8-Cyclo-7,8-dihydroguanosine 5'-triphosphate => Precursor Z. (8S)-3',8-Cyclo-7,8-dihydroguanosine 5'-triphosphate + H2O <=> Precursor Z + Diphosphate (R11372, EC 4.6.1.17). Catalysed by cyclic pyranopterin monophosphate synthase: moaC (WID27_22945).
* 7,8-Dihydroneopterin => 7,8-Dihydroxanthopterin. 7,8-Dihydroneopterin + Oxygen <=> 7,8-Dihydroxanthopterin + Formate + Glycolaldehyde (R11037, EC 1.13.11.81). Catalysed by 7,8-dihydroneopterin aldolase/epimerase/oxygenase: folB.
* 7,8-Dihydroneopterin <=> 7,8-Dihydromonapterin (R11073, EC 5.1.99.8). Catalysed by 7,8-dihydroneopterin aldolase/epimerase/oxygenase: folB.

This pathway is Folate biosynthesis - Streptomyces sp. F41.
KEGG pathway stfi00790
Class: Metabolism > Metabolism of cofactors and vitamins
